One subsystem of AGORA 1.03 Pseudomonas putida F1, a genome-scale metabolic model of Pseudomonas putida F1: 23 reactions and 41 genes.

reaction | equation | compartment | EC | gene rule | PMID
L-Arogenate hydro-lyase | L-Arogenate + H+ → CO2 + H2O + L-phenylalanine | cytosol | 4.2.1.51, 4.2.1.91 | g.1033.peg.2780 | -
L-Phenylalanine,tetrahydrobiopterin:oxygen oxidoreductase | O2 + L-phenylalanine + 5,6,7,8-tetrahydrobiopterin → 6,7-dihydrobiopterin + H2O + L-tyrosine | cytosol | - | g.1033.peg.383 | -
Phenylalanine Transaminase | 2-Oxoglutarate + L-phenylalanine ⇌ L-glutamate(1-) + keto-phenylpyruvate | cytosol | 2.6.1.1, 2.6.1.5, 2.6.1.57 | (g.1033.peg.1552 or g.1033.peg.3014) or (unknown gene and g.1033.peg.267) or g.1033.peg.3014 | -
Phenylpyruvate:Oxygen Oxidoreductase (Hydroxylating, Decarboxylating) | O2 + keto-phenylpyruvate → 2-Hydroxyphenylacetate + CO2 | cytosol | 1.13.11.27 | (g.1033.peg.1673 or g.1033.peg.2258) or (g.1033.peg.1673 or g.1033.peg.2258) | -
L-Phenylalanine, Tetrahydrobiopterin:Oxygen Oxidoreductase (4-Hydroxylating) | O2 + L-phenylalanine + 5,6,7,8-tetrahydrobiopterin → 4a-hydroxytetrahydrobiopterin + L-tyrosine | cytosol | - | g.1033.peg.383 | -
L-Phenylalanine Carboxy-Lyase | H+ + L-phenylalanine → CO2 + 2-phenylethanaminium | cytosol | 4.1.1.28, 4.1.1.53 | g.1033.peg.2042 or g.1033.peg.3583 | -
3-deoxy-D-arabino-heptulosonate 7-phosphate synthetase | D-Erythrose 4-phosphate + H2O + Phosphoenolpyruvate → 2-Dehydro-3-deoxy-D-arabino-heptonate 7-phosphate + phosphate | cytosol | 2.5.1.54 | g.1033.peg.3749 and unknown gene and (g.1033.peg.1928 or g.1033.peg.2078) | -
3-dehydroquinate synthase | 2-Dehydro-3-deoxy-D-arabino-heptonate 7-phosphate → 3-Dehydroquinate + phosphate | cytosol | 4.2.3.4 | g.1033.peg.4114 | -
3-dehydroquinate dehydratase, irreversible | 3-Dehydroquinate → 3-Dehydroshikimate + H2O | cytosol | 4.2.1.10 | g.1033.peg.2551 or g.1033.peg.1336 or g.1033.peg.4029 | -
3-Dehydroshikimate hydro-lyase | 3-Dehydroshikimate → Protocatechuate + H2O | cytosol | 4.2.1.118 | g.1033.peg.1502 | -
shikimate dehydrogenase | 3-Dehydroshikimate + H+ + NADPH ⇌ NADP+ + Shikimate | cytosol | 1.1.1.25, 1.1.1.282 | (g.1033.peg.2656 or g.1033.peg.5080 or g.1033.peg.1205) or g.1033.peg.2707 or g.1033.peg.1516 | -
shikimate kinase | ATP + Shikimate → ADP + H+ + Shikimate 5-phosphate | cytosol | 2.7.1.71 | 351746.4.peg.4895 | -
3-phosphoshikimate 1-carboxyvinyltransferase | Phosphoenolpyruvate + Shikimate 5-phosphate ⇌ 5-O-(1-Carboxyvinyl)-3-phosphoshikimate + phosphate | cytosol | 2.5.1.19 | 351746.4.peg.3891 | -
chorismate synthase | 5-O-(1-Carboxyvinyl)-3-phosphoshikimate → chorismate + phosphate | cytosol | 4.2.3.5 | 351746.4.peg.3827 | -
chorismate mutase | chorismate → Prephenate | cytosol | 5.4.99.5 | 351746.4.peg.3892 | -
L-arogenate:2-oxoglutarate aminotransferase | L-Arogenate + Oxaloacetate ⇌ L-aspartate(1-) + Prephenate | cytosol | - | 351746.4.peg.1132 or 351746.4.peg.2005 or 351746.4.peg.2110 or 351746.4.peg.2144 or 351746.4.peg.3734 or 351746.4.peg.3790 or 351746.4.peg.990 | -
prephenate dehydratase | H+ + Prephenate → CO2 + H2O + keto-phenylpyruvate | cytosol | 4.2.1.51, 4.2.1.91 | 351746.4.peg.3892 | -
2,3-dihydroxycinnamate dehydrogenase | cis-3-(3-carboxyethenyl)-3,5-cyclohexadiene-1,2-diol + NAD+ → 2,3-dihydroxicinnamic acid + H+ + NADH | cytosol | 1.3.1.87 | g.1033.peg.2324 | -
2,3-dihydroxyphenylpropionate dehydrogenase | cis-3-(3-carboxyethyl)-3,5-cyclohexadiene-1,2-diol + NAD+ → 3-(2,3-Dihydroxyphenyl)propanoate + H+ + NADH | cytosol | 1.3.1.87 | g.1033.peg.2324 | -
2-oxopent-4-enoate hydratase | H2O + 2-Oxopent-4-enoate → 4-Hydroxy-2-oxopentanoate | cytosol | 4.2.1.80 | g.1033.peg.2471 or g.1033.peg.1232 | -
4-hydroxy-2-oxopentanoate aldolase | 4-Hydroxy-2-oxopentanoate → acetaldehyde + pyruvate | cytosol | 4.1.2, 4.1.2.n4, 4.1.3.39 | (g.1033.peg.2565 or g.1033.peg.2901) or (g.1033.peg.2901 or g.1033.peg.2565) | -
Phenylacetate Coenzyme A Ligase | ATP + CoA + phenylacetate → AMP + phenylacetyl-CoA(4-) + Diphosphate | cytosol | 6.2.1.30 | g.1033.peg.1313 or g.1033.peg.1141 | -
Quinate:pyrroloquinoline-quinone 5-oxidoreductase | Pyrroloquinoline-quinone + Quinate → 3-Dehydroquinate + Reduced pyrroloquinoline-quinone | cytosol | 1.1.5.8, 1.1.99.25 | g.1033.peg.1393 | -

Subsystem: Phenylalanine metabolism